Nicotinate and nicotinamide metabolism - Methanothermobacter sp. EMTCatA1
KEGG pathway mete00760
Organism: Methanothermobacter sp. EMTCatA1 (Prokaryotes > Archaea > Methanobacteriota > Methanothermobacter)
Projected from a reference pathway through KEGG orthologs, so not all of it need apply to this organism.
Class: Metabolism > Metabolism of cofactors and vitamins

NAD biosynthesis, aspartate => quinolinate => NAD (module M00115, partly present):
1) L-Aspartate => Iminoaspartate. L-Aspartate + NAD+ <=> Iminoaspartate + NADH + H+ (R07410, EC 1.4.1.21). Catalysed by aspartate dehydrogenase: nadX (tca_00936). Alternatively: L-Aspartate + NADP+ <=> Iminoaspartate + NADPH + H+ (R07407, EC 1.4.1.21). Catalysed by aspartate dehydrogenase: nadX.
2) Iminoaspartate => Quinolinate. Quinolinate + 2 H2O + Orthophosphate <=> Iminoaspartate + Glycerone phosphate (R04292, EC 2.5.1.72). Catalysed by quinolinate synthase: nadA (tca_01765).
3) Quinolinate => Nicotinate D-ribonucleotide. Nicotinate D-ribonucleotide + Diphosphate + CO2 <=> Quinolinate + 5-Phospho-alpha-D-ribose 1-diphosphate (R03348, EC 2.4.2.19). Catalysed by nicotinate-nucleotide pyrophosphorylase (carboxylating): nadC (tca_01770).
4) Nicotinate D-ribonucleotide <=> Deamino-NAD+. ATP + Nicotinate D-ribonucleotide <=> Diphosphate + Deamino-NAD+ (R03005, EC 2.7.7.1). Catalysed by nicotinamide-nucleotide adenylyltransferase: tca_00134.
5) Deamino-NAD+ => NAD+. ATP + Deamino-NAD+ + Ammonia <=> AMP + Diphosphate + NAD+ (R00189, EC 6.3.1.5). Catalysed by NAD+ synthase: nadE (tca_01457).

Further reactions:
Nicotinate D-ribonucleotide => Nicotinate D-ribonucleoside. Nicotinate D-ribonucleotide + H2O <=> Nicotinate D-ribonucleoside + Orthophosphate (R03346, EC 3.1.3.5). Catalysed by 5'/3'-nucleotidase: surE (tca_01385).
Nicotinamide D-ribonucleotide <=> NAD+. ATP + Nicotinamide D-ribonucleotide <=> Diphosphate + NAD+ (R00137, EC 2.7.7.1). Catalysed by nicotinamide-nucleotide adenylyltransferase: tca_00134.
NAD+ => NADP+. ATP + NAD+ <=> ADP + NADP+ (R00104, EC 2.7.1.23). Catalysed by NAD+ kinase: nadK (tca_00837).
Nicotinamide D-ribonucleotide => Nicotinamide-beta-riboside. Nicotinamide D-ribonucleotide + H2O <=> Nicotinamide-beta-riboside + Orthophosphate (R02323, EC 3.1.3.5). Catalysed by 5'/3'-nucleotidase: surE.
